Path2Models BMID000000141863: Biotin metabolism
Organism: Paenibacillus polymyxa (strain E681)
13 reactions and 16 genes.
The model assigns no subsystems; reactions are grouped by the KEGG pathway of their KEGG reaction, so a group may be only a fragment of its pathway. Arrows are two-way because the pipeline did not curate directions.

- H(+) + AMP + Holo-[carboxylase] ⇌ biotinyl-5'-AMP + Apo-[carboxylase] in the intracellular. Biotinyl-5'-AMP:apo-[carboxylase] ligase (AMP-forming) (EC 6.3.4.10, 6.3.4.11, 6.3.4.15, 6.3.4.9), encoded by PPE_02714. KEGG R05145.
- H(+) + ATP + biotin ⇌ diphosphate(3-) + biotinyl-5'-AMP in the intracellular. biotin:CoA ligase (AMP-forming) (EC 6.2.1.11, 6.3.4.10, 6.3.4.11, 6.3.4.15, 6.3.4.9), encoded by PPE_02714. KEGG R01074.
- 2 H(+) + dethiobiotin(1-) + 2 S-adenosyl-L-methionine + 2 e(-) + a sulfur acceptor ⇌ biotin + 2 5'-deoxyadenosine + 2 L-methionine zwitterion in the intracellular. dethiobiotin:sulfur sulfurtransferase (EC 2.8.1.6), encoded by PPE_02458 or PPE_02676. KEGG R01078.
- H(+) + NADPH + 3-Ketoglutaryl-[acp] methyl ester ⇌ NADP(+) + 3-Hydroxyglutaryl-[acp] methyl ester in the intracellular. 3-hydroxyglutaryl-[acp]-methyl-ester:NADP+ oxidoreductase (EC 1.1.1.100), encoded by PPE_01849 or PPE_01953 or PPE_02490 or PPE_03909 or PPE_04580 or PPE_04777 or PPE_04783. KEGG R10116.
- H2O + Enoylglutaryl-[acp] methyl ester ⇌ 3-Hydroxyglutaryl-[acp] methyl ester in the intracellular. 3-hydroxyglutaryl-[acp]-methyl-ester hydro-lyase (EC 4.2.1.59), encoded by PPE_00082 or PPE_04442. KEGG R10117.
- H(+) + NADPH + Enoylglutaryl-[acp] methyl ester ⇌ NADP(+) + Glutaryl-[acp] methyl ester in the intracellular. glutaryl-[acp]-methyl-ester:NADP+ oxidoreductase (EC 1.3.1.10), encoded by PPE_00077. KEGG R10118.
- CO(2) + holo-[acyl-carrier protein] + 3-Ketopimeloyl-[acp] methyl ester ⇌ carboxyacetyl-[acyl-carrier protein] + Glutaryl-[acp] methyl ester in the intracellular. glutaryl-[acp]-methyl-ester:malonyl-[acyl-carrier protein] C-acyltransferase (decarboxylating) (EC 2.3.1.179, 2.3.1.41), encoded by PPE_01747 or PPE_01851. KEGG R10119.
- CO(2) + holo-[acyl-carrier protein] + 3-Ketoglutaryl-[acp] methyl ester ⇌ carboxyacetyl-[acyl-carrier protein] + Malonyl-[acp] methyl ester in the intracellular. malonyl-[acyl-carrier protein]-methyl-ester:malonyl-[acyl-carrier protein] C-acyltransferase (EC 2.3.1.179, 2.3.1.41), encoded by PPE_01747 or PPE_01851. KEGG R10115.
- H(+) + NADPH + 3-Ketopimeloyl-[acp] methyl ester ⇌ NADP(+) + 3-Hydroxypimeloyl-[acp] methyl ester in the intracellular. 3-hydroxypimeloyl-[acp]-methyl-ester:NADP+ oxidoreductase (EC 1.1.1.100), encoded by PPE_01849 or PPE_01953 or PPE_02490 or PPE_03909 or PPE_04580 or PPE_04777 or PPE_04783. KEGG R10120.
- H2O + Enoylpimeloyl-[acp] methyl ester ⇌ 3-Hydroxypimeloyl-[acp] methyl ester in the intracellular. 3-hydroxypimeloyl-[acp]-methyl-ester hydro-lyase (EC 4.2.1.59), encoded by PPE_00082 or PPE_04442. KEGG R10121.
- H(+) + NADPH + Enoylpimeloyl-[acp] methyl ester ⇌ Pimelyl-[acyl-carrier protein] methyl ester + NADP(+) in the intracellular. pimelyl-[acyl-carrier protein]-methyl-ester:NADP+ oxidoreductase (EC 1.3.1.10), encoded by PPE_00077. KEGG R10122.
- 8-amino-7-oxononanoic acid zwitterion + S-adenosyl-L-methionine ⇌ 7,8-diaminononanoate cation + S-adenosyl-4-methylthio-2-oxobutanoate in the intracellular. S-Adenosyl-L-methionine:8-amino-7-oxononanoate aminotransferase (EC 2.6.1.62), encoded by MetaCyc_GH6J_4362_MONOMER. KEGG R03231.
- 3 H(+) + dethiobiotin(1-) + ADP + phosphate ⇌ 7,8-diaminononanoate cation + CO(2) + ATP in the intracellular. 7,8-Diaminononanoate:carbon-dioxide cyclo-ligase (EC 6.3.3.3), no gene assigned. KEGG R03182.